One subsystem of AGORA2 Acinetobacter baumannii AB210, a genome-scale metabolic model of Acinetobacter baumannii AB210, version 2.01: 299 reactions (part 1 of 2).

1. 2-Hydroxyphenylacetate diffusion extracellular to periplasm
   2-Hydroxyphenylacetate [extracellular space] <=> 2-Hydroxyphenylacetate [periplasm]

2. 2-Hydroxyphenylacetate transport in via proton symport reversible, periplasmatic
   2-Hydroxyphenylacetate [periplasm] + proton [periplasm] <=> 2-Hydroxyphenylacetate [cytosol] + proton [cytosol]

3. 4-Aminobutanoate diffusion extracellular to periplasm
   4-Aminobutanoate [extracellular space] <=> 4-Aminobutanoate [periplasm]

4. Transport of 4-Aminobutyrate  via Proton Symport, Reversible, periplasmatic
   4-Aminobutanoate [periplasm] + proton [periplasm] <=> 4-Aminobutanoate [cytosol] + proton [cytosol]

5. 4-hydroxyphenylacetate diffusion extracellular to periplasm
   4-hydroxyphenylacetate [extracellular space] <=> 4-hydroxyphenylacetate [periplasm]

6. hydroxyphenylacetate transport in via proton symporter, periplasmatic
   4-hydroxyphenylacetate [periplasm] + proton [periplasm] <=> 4-hydroxyphenylacetate [cytosol] + proton [cytosol]

7. 7-Aminoclonazepam diffusion extracellular to periplasm
   7-Aminoclonazepam [extracellular space] <=> 7-Aminoclonazepam [periplasm]

8. 7-Aminoclonazepam transport, reversible, hypothetical reaction, periplasmatic
   7-Aminoclonazepam [periplasm] <=> 7-Aminoclonazepam [cytosol]

9. acetoacetate diffusion extracellular to periplasm
   Acetoacetate [extracellular space] <=> Acetoacetate [periplasm]

10. Acetoacetate Transport via Proton Symport, periplasmatic
   Acetoacetate [periplasm] + proton [periplasm] <=> Acetoacetate [cytosol] + proton [cytosol]

11. acetaldehyde diffusion extracellular to periplasm
   Acetaldehyde [extracellular space] <=> Acetaldehyde [periplasm]

12. Acetaldehyde Reversible Transport, periplasmatic
   Acetaldehyde [periplasm] <=> Acetaldehyde [cytosol]

13. N-acetyl-D-glucosamine diffusion extracellular to periplasm
   N-acetyl-D-glucosamine [extracellular space] <=> N-acetyl-D-glucosamine [periplasm]

14. N-Acetyl-D-glucosamine transport via PEP:Pyr PTS, periplasmatic
   N-acetyl-D-glucosamine [periplasm] + Phosphoenolpyruvate [cytosol] => N-acetyl-D-glucosamine 6-phosphate(2-) [cytosol] + Pyruvate [cytosol]

15. acetate diffusion extracellular to periplasm
   Acetate [extracellular space] <=> Acetate [periplasm]

16. acetate transporter, periplasmatic
   Acetate [periplasm] <=> Acetate [cytosol]

17. Adenine diffusion extracellular to periplasm
   Adenine [extracellular space] <=> Adenine [periplasm]

18. Adenosylcobalamin diffusion extracellular to periplasm
   Adenosylcobalamin [extracellular space] <=> Adenosylcobalamin [periplasm]

19. Adenosylcobalamin transport via ABC system, periplasmatic
   Adenosylcobalamin [periplasm] + ATP [cytosol] + Water [cytosol] => Adenosylcobalamin [cytosol] + ADP [cytosol] + proton [cytosol] + hydrogenphosphate [cytosol]

20. 2-Oxoglutarate diffusion extracellular to periplasm
   2-Oxoglutarate [extracellular space] <=> 2-Oxoglutarate [periplasm]

21. 2-oxoglutarate reversible transport via symport, periplasmatic
   2-Oxoglutarate [periplasm] + proton [periplasm] <=> 2-Oxoglutarate [cytosol] + proton [cytosol]

22. L-alanyl-L-aspartate diffusion extracellular to periplasm
   L-alanyl-L-aspartate [extracellular space] <=> L-alanyl-L-aspartate [periplasm]

23. L-alanyl-L-aspartate transport via ABC system, periplasmatic
   L-alanyl-L-aspartate [periplasm] + ATP [cytosol] + Water [cytosol] => ADP [cytosol] + L-alanyl-L-aspartate [cytosol] + proton [cytosol] + hydrogenphosphate [cytosol]

24. L-alanyl-L-glutamine diffusion extracellular to periplasm
   L-alanyl-L-glutamine [extracellular space] <=> L-alanyl-L-glutamine [periplasm]

25. L-alanyl-L-glutamine transport via ABC system, periplasmatic
   L-alanyl-L-glutamine [periplasm] + ATP [cytosol] + Water [cytosol] => ADP [cytosol] + L-alanyl-L-glutamine [cytosol] + proton [cytosol] + hydrogenphosphate [cytosol]

26. L-alanyl-L-glutamate diffusion extracellular to periplasm
   L-alanyl-L-glutamate [extracellular space] <=> L-alanyl-L-glutamate [periplasm]

27. L-alanyl-L-glutamate transport via ABC system, periplasmatic
   L-alanyl-L-glutamate [periplasm] + ATP [cytosol] + Water [cytosol] => ADP [cytosol] + L-alanyl-L-glutamate [cytosol] + proton [cytosol] + hydrogenphosphate [cytosol]

28. L-alanylglycine diffusion extracellular to periplasm
   L-alanylglycine [extracellular space] <=> L-alanylglycine [periplasm]

29. L-alanylglycine transport via ABC system, periplasmatic
   L-alanylglycine [periplasm] + ATP [cytosol] + Water [cytosol] => ADP [cytosol] + L-alanylglycine [cytosol] + proton [cytosol] + hydrogenphosphate [cytosol]

30. L-alanyl-L-histidine diffusion extracellular to periplasm
   L-alanyl-L-histidine [extracellular space] <=> L-alanyl-L-histidine [periplasm]

31. L-alanyl-L-histidine transport via ABC system, periplasmatic
   L-alanyl-L-histidine [periplasm] + ATP [cytosol] + Water [cytosol] => ADP [cytosol] + L-alanyl-L-histidine [cytosol] + proton [cytosol] + hydrogenphosphate [cytosol]

32. L-alanyl-L-leucine diffusion extracellular to periplasm
   L-alanyl-L-leucine [extracellular space] <=> L-alanyl-L-leucine [periplasm]

33. L-alanyl-L-leucine transport via ABC system, periplasmatic
   L-alanyl-L-leucine [periplasm] + ATP [cytosol] + Water [cytosol] => ADP [cytosol] + L-alanyl-L-leucine [cytosol] + proton [cytosol] + hydrogenphosphate [cytosol]

34. L-alanyl-L-threonine diffusion extracellular to periplasm
   L-alanyl-L-threonine [extracellular space] <=> L-alanyl-L-threonine [periplasm]

35. L-alanyl-L-threonine transport via ABC system, periplasmatic
   L-alanyl-L-threonine [periplasm] + ATP [cytosol] + Water [cytosol] => ADP [cytosol] + L-alanyl-L-threonine [cytosol] + proton [cytosol] + hydrogenphosphate [cytosol]

36. D-alanine diffusion extracellular to periplasm
   D-alanine [extracellular space] <=> D-alanine [periplasm]

37. D-Alanine Transport via Proton Symport, periplasmatic
   D-alanine [periplasm] + proton [periplasm] <=> D-alanine [cytosol] + proton [cytosol]

38. L-alanine diffusion extracellular to periplasm
   L-alanine [extracellular space] <=> L-alanine [periplasm]

39. Transport of Alanine via Pat4, periplasmatic
   L-alanine [periplasm] <=> L-alanine [cytosol]

40. L-alanine transport in via proton symport, periplasmatic
   L-alanine [periplasm] + proton [periplasm] => L-alanine [cytosol] + proton [cytosol]

41. Alanine-Sodium Symporter, periplasmatic
   L-alanine [periplasm] + Sodium [periplasm] => L-alanine [cytosol] + Sodium [cytosol]

42. Allantoin diffusion extracellular to periplasm
   Allantoin [extracellular space] <=> Allantoin [periplasm]

43. Allatoin transport in via proton symport, periplasmatic
   Allantoin [periplasm] + proton [periplasm] <=> Allantoin [cytosol] + proton [cytosol]

44. 7-Amino Nitrozepam diffusion extracellular to periplasm
   7-Amino Nitrozepam [extracellular space] <=> 7-Amino Nitrozepam [periplasm]

45. 7-Amino Nitrozepam transport, reversible, hypothetical reaction, periplasmatic
   7-Amino Nitrozepam [periplasm] <=> 7-Amino Nitrozepam [cytosol]

46. Arbutin diffusion extracellular to periplasm
   Arbutin [extracellular space] <=> Arbutin [periplasm]

47. arbutin transport via PEP:Pyr PTS, periplasmatic
   Arbutin [periplasm] + Phosphoenolpyruvate [cytosol] => Arbutin 6-phosphate [cytosol] + Pyruvate [cytosol]

48. L-arginine diffusion extracellular to periplasm
   L-arginine [extracellular space] <=> L-arginine [periplasm]

49. L arginine transport in via proton symport, periplasmatic
   L-arginine [periplasm] + proton [periplasm] => L-arginine [cytosol] + proton [cytosol]

50. Y+Lat2 Utilized Transport, periplasmatic
   L-arginine [periplasm] + Ornithine [cytosol] <=> L-arginine [cytosol] + Ornithine [periplasm]

51. ornithine transport via ABC system, periplasmatic, EC 3.6.3.21
   ATP [cytosol] + Water [cytosol] + Ornithine [periplasm] => ADP [cytosol] + proton [cytosol] + Ornithine [cytosol] + hydrogenphosphate [cytosol]

52. Ornithine diffusion extracellular to periplasm
   Ornithine [extracellular space] <=> Ornithine [periplasm]

53. L-aspartate diffusion extracellular to periplasm
   L-aspartate [extracellular space] <=> L-aspartate [periplasm]

54. L-aspartate transport via ABC system, periplasmatic, EC 3.6.3.21
   L-aspartate [periplasm] + ATP [cytosol] + Water [cytosol] => ADP [cytosol] + L-aspartate [cytosol] + proton [cytosol] + hydrogenphosphate [cytosol]

55. L-aspartate reversible transport via proton symport, periplasmatic
   L-aspartate [periplasm] + proton [periplasm] <=> L-aspartate [cytosol] + proton [cytosol]

56. Aspartate transport via proton symport (2 H) irreversible, periplasmatic
   L-aspartate [periplasm] + 2 proton [periplasm] => L-aspartate [cytosol] + 2 proton [cytosol]

57. (R)-3-hydroxybutyrate diffusion extracellular to periplasm
   (R)-3-hydroxybutyrate [extracellular space] <=> (R)-3-hydroxybutyrate [periplasm]

58. Transport of (R)-3-hydroxybutanoate [extraorganism-cytosol](passive), periplasmatic
   (R)-3-hydroxybutyrate [periplasm] <=> (R)-3-hydroxybutyrate [cytosol]

59. butanesulfonate diffusion extracellular to periplasm
   butanesulfonate [extracellular space] <=> butanesulfonate [periplasm]

60. butanesulfonate transport via ABC system, periplasmatic
   ATP [cytosol] + butanesulfonate [periplasm] + Water [cytosol] => ADP [cytosol] + butanesulfonate [cytosol] + proton [cytosol] + hydrogenphosphate [cytosol]

61. butyrate diffusion extracellular to periplasm
   Butyrate [extracellular space] <=> Butyrate [periplasm]

62. Butyrate Transport via Proton Symport, Reversible, periplasmatic
   Butyrate [periplasm] + proton [periplasm] <=> Butyrate [cytosol] + proton [cytosol]

63. calcium(2+) diffusion extracellular to periplasm, EC 3.6.3.8
   calcium(2+) [extracellular space] <=> calcium(2+) [periplasm]

64. Calcium transport via proton antiport, irreversible, periplasmatic
   calcium(2+) [periplasm] + proton [cytosol] => calcium(2+) [cytosol] + proton [periplasm]

65. Cob(I)alamin diffusion extracellular to periplasm
   Cob(I)alamin [extracellular space] <=> Cob(I)alamin [periplasm]

66. Cob(1)alamin transport via ABC system, periplasmatic, EC 3.6.3.33
   ATP [cytosol] + Cob(I)alamin [periplasm] + Water [cytosol] => ADP [cytosol] + Cob(I)alamin [cytosol] + proton [cytosol] + hydrogenphosphate [cytosol]

67. Cob(II)alamin diffusion extracellular to periplasm
   Cob(II)alamin [extracellular space] <=> Cob(II)alamin [periplasm]

68. Cob(II)alamin transport via ABC system, periplasmatic
   ATP [cytosol] + Cob(II)alamin [periplasm] + Water [cytosol] => ADP [cytosol] + Cob(II)alamin [cytosol] + proton [cytosol] + hydrogenphosphate [cytosol]

69. Cadmium diffusion extracellular to periplasm
   Cadmium [extracellular space] <=> Cadmium [periplasm]

70. cadmium transport out via antiport, reversible, periplasmatic
   Cadmium [cytosol] + proton [periplasm] + potassium [periplasm] <=> Cadmium [periplasm] + proton [cytosol] + potassium [cytosol]

71. potassium transport via uniport reversible (facilitated diffusion), periplasmatic
   potassium [periplasm] <=> potassium [cytosol]

72. potassium proton antiporter irreversible, periplasmatic
   proton [periplasm] + potassium [cytosol] => proton [cytosol] + potassium [periplasm]

73. potassium diffusion extracellular to periplasm
   potassium [extracellular space] <=> potassium [periplasm]

74. ZN2t4, periplasmatic
   proton [periplasm] + potassium [periplasm] + Zinc [cytosol] <=> proton [cytosol] + potassium [cytosol] + Zinc [periplasm]

75. Zinc diffusion extracellular to periplasm
   Zinc [extracellular space] <=> Zinc [periplasm]

76. zinc transport via ABC system, periplasmatic, EC 3.6.3.5
   ATP [cytosol] + Water [cytosol] + Zinc [periplasm] => ADP [cytosol] + proton [cytosol] + hydrogenphosphate [cytosol] + Zinc [cytosol]

77. L-cysteinylglycine diffusion extracellular to periplasm
   L-cysteinylglycine [extracellular space] <=> L-cysteinylglycine [periplasm]

78. L-cysteinylglycine transport via ABC system, periplasmatic
   ATP [cytosol] + L-cysteinylglycine [periplasm] + Water [cytosol] => ADP [cytosol] + L-cysteinylglycine [cytosol] + proton [cytosol] + hydrogenphosphate [cytosol]

79. Chloramphenicol diffusion extracellular to periplasm
   Chloramphenicol [extracellular space] <=> Chloramphenicol [periplasm]

80. Chloramphenicol transport, reversible, hypothetical reaction, periplasmatic
   Chloramphenicol [periplasm] <=> Chloramphenicol [cytosol]

81. Choline diffusion extracellular to periplasm
   Choline [extracellular space] <=> Choline [periplasm]

82. choline transport via proton symport, reversible, periplasmatic
   Choline [periplasm] + proton [periplasm] <=> Choline [cytosol] + proton [cytosol]

83. Citrate diffusion extracellular to periplasm
   Citrate [extracellular space] <=> Citrate [periplasm]

84. iron (III) dicitrate transport via ABC system, periplasmatic
   ATP [cytosol] + 2 Citrate [periplasm] + Fe3+ [periplasm] + Water [cytosol] => ADP [cytosol] + 2 Citrate [cytosol] + Fe3+ [cytosol] + proton [cytosol] + hydrogenphosphate [cytosol]

85. Chloride diffusion extracellular to periplasm
   Chloride [extracellular space] <=> Chloride [periplasm]

86. Major Facilitator(MFS) TCDB:2.A.1.14.6, periplasmatic
   Chloride [periplasm] <=> Chloride [cytosol]

87. carbon dioxide diffusion extracellular to periplasm
   Carbon dioxide [extracellular space] <=> Carbon dioxide [periplasm]

88. CO2 Transporter via Diffusion, periplasmatic
   Carbon dioxide [periplasm] <=> Carbon dioxide [cytosol]

89. Co2+ diffusion extracellular to periplasm
   Co2+ [extracellular space] <=> Co2+ [periplasm]

90. cobalt transport in/out via permease (no H+), periplasmatic
   Co2+ [cytosol] <=> Co2+ [periplasm]

91. cytosine diffusion extracellular to periplasm
   cytosine [extracellular space] <=> cytosine [periplasm]

92. cytosine transport in via proton symport, periplasmatic
   cytosine [periplasm] + proton [periplasm] => cytosine [cytosol] + proton [cytosol]

93. Cu2+ diffusion extracellular to periplasm
   Cu2+ [extracellular space] <=> Cu2+ [periplasm]

94. Copper transport via ABC system, periplasmatic
   ATP [cytosol] + Cu2+ [periplasm] + Water [cytosol] => ADP [cytosol] + Cu2+ [cytosol] + proton [cytosol] + hydrogenphosphate [cytosol]

95. Cyanate diffusion extracellular to periplasm
   Cyanate [extracellular space] <=> Cyanate [periplasm]

96. Cyanate transport via proton symport, periplasmatic
   Cyanate [periplasm] + proton [periplasm] => Cyanate [cytosol] + proton [cytosol]

97. Clonazepam diffusion extracellular to periplasm
   Clonazepam [extracellular space] <=> Clonazepam [periplasm]

98. Clonazepam transport, reversible, hypothetical reaction, periplasmatic
   Clonazepam [periplasm] <=> Clonazepam [cytosol]

99. ethanesulfonate diffusion extracellular to periplasm
   ethanesulfonate [extracellular space] <=> ethanesulfonate [periplasm]

100. ethanesulfonate transport via ABC system, periplasmatic
   ATP [cytosol] + ethanesulfonate [periplasm] + Water [cytosol] => ADP [cytosol] + ethanesulfonate [cytosol] + proton [cytosol] + hydrogenphosphate [cytosol]

101. ethanol diffusion extracellular to periplasm
   Ethanol [extracellular space] <=> Ethanol [periplasm]

102. ethanol reversible transport via proton symport, periplasmatic
   Ethanol [periplasm] + proton [periplasm] <=> Ethanol [cytosol] + proton [cytosol]

103. Fe2+ diffusion extracellular to periplasm
   Fe2+ [extracellular space] <=> Fe2+ [periplasm]

104. iron (II) transport via ABC system, periplasmatic
   ATP [cytosol] + Fe2+ [periplasm] + Water [cytosol] => ADP [cytosol] + Fe2+ [cytosol] + proton [cytosol] + hydrogenphosphate [cytosol]

105. Fe3+ diffusion extracellular to periplasm
   Fe3+ [extracellular space] <=> Fe3+ [periplasm]

106. iron (III) transport via ABC system, periplasmatic, EC 3.6.3.30
   ATP [cytosol] + Fe3+ [periplasm] + Water [cytosol] => ADP [cytosol] + Fe3+ [cytosol] + proton [cytosol] + hydrogenphosphate [cytosol]

107. Ferrichrome diffusion extracellular to periplasm
   Ferrichrome [extracellular space] <=> Ferrichrome [periplasm]

108. Ferrichrome transport via ABC module, periplasmatic, EC 3.6.3.34
   ATP [cytosol] + Ferrichrome [periplasm] + Water [cytosol] => ADP [cytosol] + Ferrichrome [cytosol] + proton [cytosol] + hydrogenphosphate [cytosol]

109. D-Fructose diffusion extracellular to periplasm
   D-Fructose [extracellular space] <=> D-Fructose [periplasm]

110. D-fructose transport via PEP:Pyr PTS, periplasmatic
   D-Fructose [periplasm] + Phosphoenolpyruvate [cytosol] => D-Fructose 1-phosphate [cytosol] + Pyruvate [cytosol]

111. Fumarate diffusion extracellular to periplasm
   Fumarate [extracellular space] <=> Fumarate [periplasm]

112. Fumarate transport via proton symport (2 H), periplasmatic
   Fumarate [periplasm] + 2 proton [periplasm] => Fumarate [cytosol] + 2 proton [cytosol]

113. Fumarate transport via diffusion, periplasmatic
   Fumarate [cytosol] <=> Fumarate [periplasm]

114. D-Galactonate diffusion extracellular to periplasm
   D-Galactonate [extracellular space] <=> D-Galactonate [periplasm]

115. D-galactonate transport via proton symport, reversible, periplasmatic
   D-Galactonate [periplasm] + proton [periplasm] <=> D-Galactonate [cytosol] + proton [cytosol]

116. galactitol diffusion extracellular to periplasm
   galactitol [extracellular space] <=> galactitol [periplasm]

117. Galactitol transport via PEP:Pyr PTS, periplasmatic
   galactitol [periplasm] + Phosphoenolpyruvate [cytosol] => Galactitol 1-phosphate [cytosol] + Pyruvate [cytosol]

118. D-Glucosamine diffusion extracellular to periplasm
   D-Glucosamine [extracellular space] <=> D-Glucosamine [periplasm]

119. D-glucosamine transport via PEP:Pyr PTS, periplasmatic
   D-Glucosamine [periplasm] + Phosphoenolpyruvate [cytosol] => D-Glucosamine 6-phosphate [cytosol] + Pyruvate [cytosol]

120. glycolaldehyde diffusion extracellular to periplasm
   glycolaldehyde [extracellular space] <=> glycolaldehyde [periplasm]

121. Glycoaldehydye reversible transport, periplasmatic
   glycolaldehyde [periplasm] <=> glycolaldehyde [cytosol]

122. D-gluconate diffusion extracellular to periplasm
   D-gluconate [extracellular space] <=> D-gluconate [periplasm]

123. D-glucose diffusion extracellular to periplasm
   D-glucose [extracellular space] <=> D-glucose [periplasm]

124. D-glucose transport via PEP:Pyr PTS, periplasmatic
   D-glucose [periplasm] + Phosphoenolpyruvate [cytosol] => D-Glucose 6-phosphate [cytosol] + Pyruvate [cytosol]

125. L-glutamate diffusion extracellular to periplasm
   L-glutamate [extracellular space] <=> L-glutamate [periplasm]

126. L-glutamate transport via ABC system, periplasmatic, EC 3.6.3.21
   ATP [cytosol] + L-glutamate [periplasm] + Water [cytosol] => ADP [cytosol] + L-glutamate [cytosol] + proton [cytosol] + hydrogenphosphate [cytosol]

127. L-glutamate transport via proton symport, reversible, periplasmatic
   L-glutamate [periplasm] + proton [periplasm] <=> L-glutamate [cytosol] + proton [cytosol]

128. Na+/glutamate symport (reversible), periplasmatic
   L-glutamate [periplasm] + Sodium [periplasm] <=> L-glutamate [cytosol] + Sodium [cytosol]

129. Glycyl-L-asparagine diffusion extracellular to periplasm
   Glycyl-L-asparagine [extracellular space] <=> Glycyl-L-asparagine [periplasm]

130. Glycyl-L-asparagine transport via ABC system, periplasmatic
   ATP [cytosol] + Glycyl-L-asparagine [periplasm] + Water [cytosol] => ADP [cytosol] + Glycyl-L-asparagine [cytosol] + proton [cytosol] + hydrogenphosphate [cytosol]

131. Glycyl-L-aspartate diffusion extracellular to periplasm
   Glycyl-L-aspartate [extracellular space] <=> Glycyl-L-aspartate [periplasm]

132. Glycyl-L-aspartate transport via ABC system, periplasmatic
   ATP [cytosol] + Glycyl-L-aspartate [periplasm] + Water [cytosol] => ADP [cytosol] + Glycyl-L-aspartate [cytosol] + proton [cytosol] + hydrogenphosphate [cytosol]

133. glycine betaine diffusion extracellular to periplasm
   glycine betaine [extracellular space] <=> glycine betaine [periplasm]

134. Glycine betaine transport via ABC system, periplasmatic
   ATP [cytosol] + glycine betaine [periplasm] + Water [cytosol] => ADP [cytosol] + glycine betaine [cytosol] + proton [cytosol] + hydrogenphosphate [cytosol]

135. Glycine betaine transport via proton symport, reversible, periplasmatic
   glycine betaine [periplasm] + proton [periplasm] <=> glycine betaine [cytosol] + proton [cytosol]

136. Gly-Cys diffusion extracellular to periplasm
   Gly-Cys [extracellular space] <=> Gly-Cys [periplasm]

137. Gly-Cys ABC transporter, periplasmatic
   ATP [cytosol] + Gly-Cys [periplasm] + Water [cytosol] => ADP [cytosol] + Gly-Cys [cytosol] + proton [cytosol] + hydrogenphosphate [cytosol]

138. Glycyl-L-glutamine diffusion extracellular to periplasm
   Glycyl-L-glutamine [extracellular space] <=> Glycyl-L-glutamine [periplasm]

139. Glycyl-L-glutamine transport via ABC system, periplasmatic
   ATP [cytosol] + Glycyl-L-glutamine [periplasm] + Water [cytosol] => ADP [cytosol] + Glycyl-L-glutamine [cytosol] + proton [cytosol] + hydrogenphosphate [cytosol]

140. Glycyl-L-glutamate diffusion extracellular to periplasm
   Glycyl-L-glutamate [extracellular space] <=> Glycyl-L-glutamate [periplasm]

141. Glycyl-L-glutamate transport via ABC system, periplasmatic
   ATP [cytosol] + Glycyl-L-glutamate [periplasm] + Water [cytosol] => ADP [cytosol] + Glycyl-L-glutamate [cytosol] + proton [cytosol] + hydrogenphosphate [cytosol]

142. Glycylleucine diffusion extracellular to periplasm
   Glycylleucine [extracellular space] <=> Glycylleucine [periplasm]

143. Transport of Glycylleucine by the Apical Pept1 Amino Acid Transporters, periplasmatic
   Glycylleucine [periplasm] + proton [periplasm] => Glycylleucine [cytosol] + proton [cytosol]

144. Glycyl-L-methionine diffusion extracellular to periplasm
   Glycyl-L-methionine [extracellular space] <=> Glycyl-L-methionine [periplasm]

145. Glycyl-L-methionine transport via ABC system, periplasmatic
   ATP [cytosol] + Glycyl-L-methionine [periplasm] + Water [cytosol] => ADP [cytosol] + Glycyl-L-methionine [cytosol] + proton [cytosol] + hydrogenphosphate [cytosol]

146. Glycylphenylalanine diffusion extracellular to periplasm
   Glycylphenylalanine [extracellular space] <=> Glycylphenylalanine [periplasm]

147. Glycyl-L-phenylalanine transport via ABC system, periplasmatic
   ATP [cytosol] + Glycylphenylalanine [periplasm] + Water [cytosol] => ADP [cytosol] + Glycylphenylalanine [cytosol] + proton [cytosol] + hydrogenphosphate [cytosol]

Subsystem: Transport, periplasmatic